Sulfur cycle - Clostridium cadaveris
KEGG pathway ccaa01320
Organism: Clostridium cadaveris (Prokaryotes > Bacteria > Clostridia > Clostridium)
The steps and any description are KEGG's general ones. This genome's genes are matched to them by orthology.
Class: Pathway map

Sulfur is one of the six most common chemical elements CHNOPS that constitute living organisms. This map shows a biogeochemical cycle of sulfur compounds and how different microorganisms are responsible for chemical transformations under different environments including atmospheric, hydrospheric and lithospheric environments. Details of chemical reactions and responsible enzymes are shown in map00920 for Sulfur metabolism. Here chemical transformations are represented by KEGG modules, including sulfur reduction from elemental sulfur to hydrogen sulfide by sulfur-reducing bacteria and archaea, sulfide oxidation from hydrogen sulfide to elemental sulfur by sulfur-oxidizing phototrophs, sulfur oxidataion from thiosulfate to sulfate by sulfur-oxidizing chemotrophs, dissimilatory sulfate reduction by sulfate-reducing bacteria and archaea, and assimilatory sulfate reduction by both prokaryotes and eukaryotes excluding animals.

## Reactions
Hydrogen sulfide => L-Cysteine. O-Acetyl-L-serine + Hydrogen sulfide <=> L-Cysteine + Acetate (R00897, EC 2.5.1.47). Catalysed by cysteine synthase: cysK (KQH81_04430).
Links Hydrogen sulfide and Sulfur. Hydrogen sulfide + NAD+ <=> Sulfur + NADH + H+ (R10419, EC 1.8.1.18). Catalysed by CoA-dependent NAD(P)H sulfur oxidoreductase: KQH81_05935.
Links Hydrogen sulfide and Sulfur. Hydrogen sulfide + NADP+ <=> Sulfur + NADPH + H+ (R10438, EC 1.8.1.18). Catalysed by CoA-dependent NAD(P)H sulfur oxidoreductase: KQH81_05935.

## Modules complete in this genome
Cysteine biosynthesis, serine => cysteine (M00021)
Sulfur reduction, sulfur => sulfide (M00986)
